AGORA2 Bacteroides stercoris CC31F: Bile acid metabolism
Organism: Bacteroides stercoris CC31F
3 reactions and 1 gene.

- 7alpha,12alpha-Dihydroxy-3-oxochol-4-enoate ⇌ H2O + 12alpha-Hydroxy-3-oxochola-4,6-dienoate in the cytosol. 7alpha,12alpha-dihydroxy-3-oxochol-4-enoate hydro-lyase, encoded by WP_016662452.1.
- Glycodeoxycholic Acid + H2O → deoxycholic acid + Glycine + H+ in the periplasm. Glycodeoxycholate hydrolysis by bile salt hydrolase (EC 3.5.1.24), periplasmatic, no gene assigned.
- H2O + Taurodeoxycholic acid → deoxycholic acid + Taurine in the periplasm. Taurodeoxycholate hydrolysis by bile salt hydrolase (EC 3.5.1.24), periplasmatic, no gene assigned.